Lipopolysaccharide Biosynthesis / Recycling in Escherichia coli (genome 562.15191)
Subsystem of BiGGr 562_15191, a genome-scale metabolic model of Escherichia coli (genome 562.15191). It holds 22 reactions and 23 genes.
The model file names no subsystems; reactions are grouped by the subsystem or pathway that their identifiers have in BiGG, VMH, KEGG or MetaCyc, so a group may be only a fragment of its pathway.

1. Tetraacyldisaccharide 4'kinase (TDSK), EC 2.7.1.130
   ATP(4-) + 2,3,2',3'-tetrakis(3-hydroxytetradecanoyl)-alpha-D-glucosaminyl-1,6-beta-D-glucosamine 1-phosphate(2-) -> ADP(3-) + hydron + lipid IVA(4-)  (cytosol)
   Genes: GHDKKOLI_01073
   Rhea 20700

2. D-glycero-D-manno-hepose 1-phosphate adenyltransferase (GMHEPAT), EC 2.7.7.70
   ATP(4-) + D-glycero-beta-D-manno-heptose 1-phosphate(2-) + hydron -> ADP-D-glycero-beta-D-manno-heptose(2-) + diphosphate(3-)  (cytosol)
   Genes: GHDKKOLI_03360
   Rhea 27465

3. ADP-D-glycero-D-manno-heptose epimerase (AGMHE), EC 5.1.3.20
   ADP-D-glycero-beta-D-manno-heptose(2-) -> ADP-L-glycero-beta-D-manno-heptose(2-)  (cytosol)
   Genes: GHDKKOLI_03960
   Rhea 17577

4. heptosyltransferase I (LPS core synthesis) (HEPT1), EC 2.4
   ADP-L-glycero-beta-D-manno-heptose(2-) + (Kdo)2-lipid A(6-) (E. coli) -> ADP(3-) + hydron + heptosyl-(KDO)2-lipid A(6-)  (cytosol)
   Genes: GHDKKOLI_03962
   Rhea 28402

5. 3-deoxy-D-manno-octulosonic acid transferase (MOAT), EC 2.4.99.12
   CMP-3-deoxy-beta-D-manno-octulosonate(2-) + lipid IVA(4-) -> cytidine 5'-monophosphate(2-) + hydron + (KDO)-lipid IVA(5-)  (cytosol)
   Genes: GHDKKOLI_03974
   Rhea 28066

6. 3-deoxy-D-manno-octulosonic acid transferase (MOAT2), EC 2.4.99.13
   CMP-3-deoxy-beta-D-manno-octulosonate(2-) + (KDO)-lipid IVA(5-) -> cytidine 5'-monophosphate(2-) + hydron + (KDO)2-lipid IVA(6-)  (cytosol)
   Genes: GHDKKOLI_03974
   Rhea 28062

7. sedoheptulose 7-phosphate isomerase (S7PI), EC 5.3.1.28
   sedoheptulose 7-phosphate(2-) -> D-glycero-D-manno-heptose 7-phosphate(2-)  (cytosol)
   Genes: GHDKKOLI_00242

8. D-glycero-D-manno-heptose 7-phosphate kinase (GMHEPK)
   ATP(4-) + D-glycero-D-manno-heptose 7-phosphate(2-) -> ADP(3-) + D-glycero-beta-D-manno-heptose 1,7-bisphosphate(4-) + hydron  (cytosol)
   Genes: GHDKKOLI_03360

9. D-glycero-D-manno-heptose 1,7-bisphosphate phosphatase (GMHEPPA)
   D-glycero-beta-D-manno-heptose 1,7-bisphosphate(4-) + H2O -> D-glycero-beta-D-manno-heptose 1-phosphate(2-) + phosphate  (cytosol)
   Genes: GHDKKOLI_00198
   Rhea 28518

10. 3-deoxy -D-manno-octulosonic -acid 8-phosphate synthase (KDOPS), EC 2.5.1.55
   aldehydo-D-arabinose 5-phosphate(2-) + H2O + phosphonatoenolpyruvate -> 3-deoxy-alpha-D-manno-2-octulosonate-8-phosphate(3-) + phosphate  (cytosol)
   Genes: GHDKKOLI_01416
   Rhea 14053

11. 3-deoxy-manno-octulosonate-8-phosphatase (KDOPP), EC 3.1.3.45
   H2O + 3-deoxy-alpha-D-manno-2-octulosonate-8-phosphate(3-) -> 3-deoxy-alpha-D-manno-oct-2-ulosonate + phosphate  (cytosol)
   Genes: GHDKKOLI_03504
   Rhea 11500

12. 3-deoxy-manno-octulosonate cytidylyltransferase (KDOCT2), EC 2.7.7.38
   CTP(4-) + 3-deoxy-alpha-D-manno-oct-2-ulosonate -> CMP-3-deoxy-beta-D-manno-octulosonate(2-) + diphosphate(3-)  (cytosol)
   Genes: GHDKKOLI_03261
   Rhea 23448

13. UDP-3-O-acetylglucosamine deacetylase (UHGADA), EC 3.5.1.108
   H2O + UDP-3-O-[(3R)-3-hydroxytetradecanoyl]-N-acetylglucosamine(2-) -> acetate + UDP-3-O-[(3R)-3-hydroxytetradecanoyl]-alpha-D-glucosamine(1-)  (cytosol)
   Genes: GHDKKOLI_00094
   Rhea 25209

14. lipid A transport via ABC system (periplasm) (LIPAabcpp)
   ATP(4-) [cytosol] + H2O [cytosol] + (Kdo)2-lipid A(6-) (E. coli) [cytosol] -> ADP(3-) [cytosol] + hydron [cytosol] + (Kdo)2-lipid A(6-) (E. coli) [periplasm] + phosphate [cytosol]
   Genes: GHDKKOLI_01072

15. lipid A transport via ABC system (periplasm to extracellular) (LIPAabctex)
   ATP(4-) [cytosol] + H2O [cytosol] + (Kdo)2-lipid A(6-) (E. coli) [periplasm] -> ADP(3-) [cytosol] + hydron [cytosol] + (Kdo)2-lipid A(6-) (E. coli) [extracellular space] + phosphate [cytosol]
   Genes: GHDKKOLI_04685 and GHDKKOLI_04684 and GHDKKOLI_03505 and GHDKKOLI_03507 and GHDKKOLI_03506 and GHDKKOLI_00054 and GHDKKOLI_00703

16. enterobacterial common antigen transferase (flippase, cytoplasm to periplasm) (ECAtpp)
   alpha-D-FucNAc4-(1->4)-beta-D-ManNAcA-(1->4)-D-GlcNAc-undecaprenyl diphosphate(3-) [cytosol] -> alpha-D-FucNAc4-(1->4)-beta-D-ManNAcA-(1->4)-D-GlcNAc-undecaprenyl diphosphate(3-) [periplasm]
   Genes: GHDKKOLI_04131

17. UDP-glucuronate C-4'' decarboxylase (UDPGDC), EC 1.1.1.305
   NAD(1-) + UDP-alpha-D-glucuronate(3-) -> CO2 + NADH(2-) + UDP-beta-L-threo-pentopyranos-4-ulose(2-)  (cytosol)
   Genes: GHDKKOLI_02524
   Rhea 24702

18. UDP-4''-ketopentose:UDP-4-amino-4-deoxy-L-arabinose aminotransferase (UDPKAAT), EC 2.6.1.87
   L-glutamate(1-) + UDP-beta-L-threo-pentopyranos-4-ulose(2-) <-> 2-oxoglutarate(2-) + UDP-4-amino-4-deoxy-beta-L-arabinopyranose(1-)  (cytosol)
   Genes: GHDKKOLI_02522
   Rhea 24710

19. UDP-L-Ara4N formyltransferase (ULA4NFT), EC 2.1.2.13
   (6R)-10-formyltetrahydrofolate(2-) + UDP-4-amino-4-deoxy-beta-L-arabinopyranose(1-) -> hydron + (6S)-5,6,7,8-tetrahydrofolate(2-) + UDP-4-deoxy-4-formamido-beta-L-arabinopyranose(2-)  (cytosol)
   Genes: GHDKKOLI_02524
   Rhea 24706

20. undecaprenyl phosphate transport (cytoplasm to periplasm) (UDCPPtppi)
   ditrans,polycis-undecaprenyl phosphate(2-) [periplasm] -> ditrans,polycis-undecaprenyl phosphate(2-) [cytosol]

21. KDO(2)-lipid IV A transport via ABC system (periplasm to extracellular) (K2L4Aabctex)
   ATP(4-) [cytosol] + H2O [cytosol] + (KDO)2-lipid IVA(6-) [periplasm] -> ADP(3-) [cytosol] + hydron [cytosol] + (KDO)2-lipid IVA(6-) [extracellular space] + phosphate [cytosol]
   Genes: GHDKKOLI_04685 and GHDKKOLI_04684 and GHDKKOLI_03505 and GHDKKOLI_03507 and GHDKKOLI_03506 and GHDKKOLI_00054 and GHDKKOLI_00703

22. 3-hydroxybenzoyl-CoA thioesterase (3HBZCT)
   3-hydroxybenzoyl-CoA(4-) + H2O -> 3-hydroxybenzoic acid + coenzyme A(4-)  (cytosol)
   Genes: GHDKKOLI_00658